1341656.4 (emmamglass/PATHGENN): Lipopolysaccharide biosynthesis
Organism: Francisella tularensis subsp. tularensis str. SCHU S4 substr. NR-28534
14 reactions and 17 genes.
The model file names no subsystems; reactions are grouped by the subsystem or pathway that their identifiers have in BiGG, VMH, KEGG or MetaCyc, so a group may be only a fragment of its pathway.
Identifiers like bacc:BRDCF_p905 are KEGG genes, often of other species, which seem to stand in for this genome's matching genes.

1. Udp-2,3-Diacylglucosamine Pyrophosphatase (rxn20046_c), EC 3.6.1.54
   H2O + UDP-2,3-bis(3-hydroxytetradecanoyl)glucosamine => 2 H+ + UMP + Lipid X  (cytosol)
   Genes: ftu:FTT_0436c

2. Udp-2,3-Bis(3-Hydroxytetradecanoyl)Glucosamine:2,3-Bis-(3-Hydroxytetradecanoyl)-Alpha-D-Glucosaminyl-1-Phosphate 2,3-Bis(3-Hydroxytetradecanoyl)-Glucosaminyltransferase (rxn03159_c), EC 2.4.1.182
   Lipid X + UDP-2,3-bis(3-hydroxytetradecanoyl)glucosamine <=> Lipid A disaccharide + UDP  (cytosol)
   Genes: bacc:BRDCF_p905 or ftu:FTT_1568c

3. Lipid-A 4'-Kinase (rxn27286_c), EC 2.7.1.130
   ATP + Lipid A disaccharide <=> Lipid IV(A) + ADP + H+  (cytosol)
   Genes: nst:Nstercoris_02039 or ftu:FTT_0110

4. Cmp-3-Deoxy-D-Manno-Oct-2-Ulosonate:Lipid Iva 3-Deoxy-D-Manno-Oct-2-Ulosonate Transferase (rxn03182_c), EC 2.4.99.12
   CMP-KDO + Lipid IV(A) <=> KDO-lipid IV(A) + CMP + H+  (cytosol)
   Genes: ftu:FTT_1561

5. Cmp-3-Deoxy-D-Manno-Oct-2-Ulosonate:(Kdo)-Lipid Iva 3-Deoxy-D-Manno-Oct-2-Ulosonate Transferase (rxn03439_c), EC 2.4.99.13
   KDO-lipid IV(A) + CMP-KDO <=> kdo2-lipid iva + CMP + H+  (cytosol)
   Genes: ftu:FTT_1561

6. LAUROYLACYLTRAN-RXN (rxn20026_c), EC 2.3.1.-, 2.3.1.241
   kdo2-lipid iva + Dodecanoyl-ACP <=> Lauroyl-KDO2-lipid IV(A) + ACP  (cytosol)
   Genes: ftu:FTT_0231c or ftu:FTT_0232c

7. (3R)-3-Hydroxymyristoyl-[Acyl-Carrier Protein]:Udp-3-O-[(3R)-3-Hydroxymyristoyl]-Alpha-D-Glucosamine N-Acetyltransferase (rxn06723_c), EC 2.3.1.191
   UDP-2,3-bis(3-hydroxytetradecanoyl)glucosamine + ACP <=> UDP-3-O-(beta-hydroxymyristoyl)-D-glucosamine + HMA  (cytosol)
   Genes: ftu:FTT_0286c or ftu:FTT_1571c

8. LpxC deacetylase (rxn31098_c), EC 3.5.1.108
   UDP-3-O-(beta-hydroxymyristoyl)-N-acetylglucosamine + H2O <=> Acetate + UDP-3-O-(beta-hydroxymyristoyl)-D-glucosamine  (cytosol)
   Genes: ftq:RO31_0216

9. (R)-3-Hydroxytetradecanoly-[Acyl-Carrier-Protein]:Udp-N-Acetyl-Glucosamine 3-O-(3-Hydroxytetradecanoyl)Transferase (rxn06729_c), EC 2.3.1.129
   UDP-N-acetylglucosamine + H+ + HMA <=> UDP-3-O-(beta-hydroxymyristoyl)-N-acetylglucosamine + ACP  (cytosol)
   Genes: ftu:FTT_1569c

10. 2-Dehydro-3-deoxy-D-octonate-8-phosphate (rxn32365_c), EC 2.5.1.55, 4.1.2.16
   H2O + Phosphoenolpyruvate + D-Arabinose5-phosphate => Phosphate + 3-Deoxy-D-manno-octulosonate8-phosphate  (cytosol)
   Genes: ftq:RO31_0798

11. 3-Deoxy-Manno-Octulosonate-8-Phosphatase (rxn32076_c), EC 3.1.3.45
   3-Deoxy-D-manno-octulosonate8-phosphate + H2O => Phosphate + KDO  (cytosol)
   Genes: ftu:FTT_1027c

12. CTP:3-deoxy-D-manno-octulosonate cytidylyltransferase (rxn02405_c), EC 2.7.7.38
   KDO + CTP => CMP-KDO + PPi + H+  (cytosol)
   Genes: ftu:FTT_1478c or lyj:FKV23_08795

13. sedoheptulose 7-phosphate isomerase (rxn13947_c), EC 5.3.1.28
   Sedoheptulose7-phosphate <=> D-Glycero-D-manno-heptose7-phosphate  (cytosol)
   Genes: ftu:FTT_1681c

14. D-glycero-alpha-D-manno-heptose 7-phosphate aldose-ketose-isomerase (rxn16611_c), EC 5.3.1.28
   Sedoheptulose7-phosphate <=> (5R)-5-[(1R)-1-hydroxy-2-(phosphonatooxy)ethyl]-alpha-D-lyxopyranose  (cytosol)
   Genes: ftu:FTT_1681c